Pentose phosphate pathway - Streptococcus pneumoniae R6 (avirulent serotype 2)
KEGG pathway spr00030
Organism: Streptococcus pneumoniae R6 (avirulent serotype 2) (Prokaryotes > Bacteria > Bacilli > Streptococcus)
The steps and any description are KEGG's general ones. This genome's genes are matched to them by orthology.
Class: Metabolism > Carbohydrate metabolism

The pentose phosphate pathway is a process of glucose turnover that produces NADPH as reducing equivalents and pentoses as essential parts of nucleotides. There are two different phases in the pathway. One is irreversible oxidative phase in which glucose-6P is converted to ribulose-5P by oxidative decarboxylation, and NADPH is generated. The other is reversible non-oxidative phase in which phosphorylated sugars are interconverted to generate xylulose-5P, ribulose-5P, and ribose-5P. Phosphoribosyl pyrophosphate (PRPP) formed from ribose-5P is an activated compound used in the biosynthesis of histidine and purine/pyrimidine nucleotides. This pathway map also shows the Entner-Doudoroff pathway where 6-P-gluconate is dehydrated and then cleaved into pyruvate and glyceraldehyde-3P.

## Pentose phosphate pathway, oxidative phase, glucose-6P => ribulose-5P (module M00006, complete in this genome)
Step 1: beta-D-Glucose 6-phosphate => D-Glucono-1,5-lactone 6-phosphate. beta-D-Glucose 6-phosphate + NADP+ <=> D-Glucono-1,5-lactone 6-phosphate + NADPH + H+ (R02736, EC 1.1.1.363, 1.1.1.49). Catalysed by glucose-6-phosphate 1-dehydrogenase: zwf (spr1122). Alternatively: beta-D-Glucose 6-phosphate + NAD+ <=> D-Glucono-1,5-lactone 6-phosphate + NADH + H+ (R10907, EC 1.1.1.363). Catalysed by glucose-6-phosphate 1-dehydrogenase: zwf.
Step 2: D-Glucono-1,5-lactone 6-phosphate => 6-Phospho-D-gluconate. D-Glucono-1,5-lactone 6-phosphate + H2O <=> 6-Phospho-D-gluconate (R02035, EC 3.1.1.31). Catalysed by 6-phosphogluconolactonase: spr1358.
Step 3: 6-Phospho-D-gluconate => D-Ribulose 5-phosphate. 6-Phospho-D-gluconate + NADP+ <=> D-Ribulose 5-phosphate + CO2 + NADPH + H+ (R01528, EC 1.1.1.44). Catalysed by 6-phosphogluconate dehydrogenase: gnd (spr0335). Alternatively: 6-Phospho-D-gluconate + NAD+ <=> D-Ribulose 5-phosphate + CO2 + NADH + H+ (R10221, EC 1.1.1.343). Catalysed by 6-phosphogluconate dehydrogenase: gnd.

## Pentose phosphate pathway (Pentose phosphate cycle) (module M00004, partly present)
Step 1: beta-D-Glucose 6-phosphate => D-Glucono-1,5-lactone 6-phosphate. Reaction R02736 (zwf), as in step 1 of module M00006. Alternatively: Reaction R10907 (zwf), as in step 1 of module M00006.
Step 2: D-Glucono-1,5-lactone 6-phosphate => 6-Phospho-D-gluconate. Reaction R02035 (spr1358), as in step 2 of module M00006.
Step 3: 6-Phospho-D-gluconate => D-Ribulose 5-phosphate. Reaction R01528 (gnd), as in step 3 of module M00006. Alternatively: Reaction R10221 (gnd), as in step 3 of module M00006.
Step 4: D-Ribulose 5-phosphate <=> D-Xylulose 5-phosphate (R01529, EC 5.1.3.1). Catalysed by ribulose-phosphate 3-epimerase: rpe (spr1797).
Step 5: From the product of step 3: D-Ribulose 5-phosphate <=> D-Ribose 5-phosphate. D-Ribose 5-phosphate <=> D-Ribulose 5-phosphate (R01056, EC 5.3.1.6). Catalysed by ribose 5-phosphate isomerase A: rpiA (spr0731).
Step 6: D-Ribose 5-phosphate + D-Xylulose 5-phosphate <=> Sedoheptulose 7-phosphate + D-Glyceraldehyde 3-phosphate. Sedoheptulose 7-phosphate + D-Glyceraldehyde 3-phosphate <=> D-Ribose 5-phosphate + D-Xylulose 5-phosphate (R01641, EC 2.2.1.1). Catalysed by transketolase: tktA (spr1841), tktC (spr1936), tktN (spr1937).
Step 7: Sedoheptulose 7-phosphate + D-Glyceraldehyde 3-phosphate <=> D-Erythrose 4-phosphate + D-Fructose 6-phosphate. Reaction R08575. No gene is listed for this step.
Step 8: D-Erythrose 4-phosphate + D-Xylulose 5-phosphate <=> D-Fructose 6-phosphate + D-Glyceraldehyde 3-phosphate. D-Fructose 6-phosphate + D-Glyceraldehyde 3-phosphate <=> D-Erythrose 4-phosphate + D-Xylulose 5-phosphate (R01067, EC 2.2.1.1). Catalysed by transketolase: tktA, tktC, tktN.
Step 9: D-Fructose 6-phosphate <=> alpha-D-Glucose 6-phosphate. alpha-D-Glucose 6-phosphate <=> D-Fructose 6-phosphate (R13199, EC 5.3.1.9). Catalysed by glucose-6-phosphate isomerase: gpi (spr1882).
Step 10: alpha-D-Glucose 6-phosphate <=> beta-D-Glucose 6-phosphate (R02739, EC 5.3.1.9). Catalysed by glucose-6-phosphate isomerase: gpi.

## Formaldehyde assimilation, ribulose monophosphate pathway (module M00345, partly present)
Step 1: D-Ribulose 5-phosphate + Formaldehyde <=> D-arabino-Hex-3-ulose 6-phosphate. Reaction R05338. No gene is listed for this step.
Step 2: D-arabino-Hex-3-ulose 6-phosphate <=> D-Fructose 6-phosphate. Reaction R05339. No gene is listed for this step.
Step 3: D-Fructose 6-phosphate => D-Fructose 1,6-bisphosphate. ATP + D-Fructose 6-phosphate <=> ADP + D-Fructose 1,6-bisphosphate (R00756, EC 2.7.1.11). Catalysed by 6-phosphofructokinase 1: pfkA (spr0796).
Step 4: D-Fructose 1,6-bisphosphate <=> D-Glyceraldehyde 3-phosphate. D-Fructose 1,6-bisphosphate <=> Glycerone phosphate + D-Glyceraldehyde 3-phosphate (R01068, EC 4.1.2.13). Catalysed by fructose-bisphosphate aldolase, class II: fba (spr0530).

## Further reactions
2-Dehydro-3-deoxy-6-phospho-D-gluconate <=> D-Glyceraldehyde 3-phosphate + Pyruvate (R05605, EC 4.1.2.14). Catalysed by 2-dehydro-3-deoxyphosphogluconate aldolase / (4S)-4-hydroxy-2-oxoglutarate aldolase: kdgA (spr0287).
D-Ribose 5-phosphate <=> 5-Phospho-alpha-D-ribose 1-diphosphate. ATP + D-Ribose 5-phosphate <=> AMP + 5-Phospho-alpha-D-ribose 1-diphosphate (R01049, EC 2.7.6.1). Catalysed by ribose-phosphate pyrophosphokinase: prsA (spr0028), prs (spr1002).
2-Dehydro-3-deoxy-D-gluconate => 2-Dehydro-3-deoxy-6-phospho-D-gluconate. ATP + 2-Dehydro-3-deoxy-D-gluconate <=> ADP + 2-Dehydro-3-deoxy-6-phospho-D-gluconate (R01541, EC 2.7.1.45). Catalysed by 2-dehydro-3-deoxygluconokinase: kdgK (spr0288).
D-Glyceraldehyde 3-phosphate => 3-Phospho-D-glycerate. D-Glyceraldehyde 3-phosphate + NADP+ + H2O <=> 3-Phospho-D-glycerate + NADPH + H+ (R01058, EC 1.2.1.9). Catalysed by glyceraldehyde-3-phosphate dehydrogenase (NADP+): gapN (spr1028).
alpha-D-Glucose 6-phosphate <=> beta-D-Fructose 6-phosphate (R02740, EC 5.3.1.9). Catalysed by glucose-6-phosphate isomerase: gpi.
alpha-D-Ribose 1-phosphate <=> D-Ribose 5-phosphate (R01057, EC 5.4.2.2, 5.4.2.7). Catalysed by phosphoglucomutase: pgm (spr1351); phosphopentomutase: deoB (spr0732).
2-Deoxy-D-ribose 1-phosphate <=> 2-Deoxy-D-ribose 5-phosphate (R02749, EC 5.4.2.7). Catalysed by phosphopentomutase: deoB.
2-Deoxy-D-ribose 5-phosphate <=> D-Glyceraldehyde 3-phosphate. 2-Deoxy-D-ribose 5-phosphate <=> D-Glyceraldehyde 3-phosphate + Acetaldehyde (R01066, EC 4.1.2.4). Catalysed by deoxyribose-phosphate aldolase: deoC (spr0745).

## Modules complete in this genome
PRPP biosynthesis, ribose-5P => PRPP (M00005)
Pentose phosphate pathway, oxidative phase, glucose-6P => ribulose-5P (M00006)
